Tyrosine metabolism in Yarrowia lipolytica
Subsystem of Genome-scale model of Yarrowia lipolytica W29 (yhong075-sketch/iyali26_gem), a genome-scale metabolic model of Yarrowia lipolytica. It holds 7 reactions and 10 genes.

1. 4-(2-Aminoethyl)-1,2-benzenediol:oxygen oxidoreductase(deaminating)(flavin-containing), EC 1.4.3.-
   H2O + oxygen + Dopamine => ammonium + hydrogen peroxide + 3,4-Dihydroxyphenylacetaldehyde + H+_p+1  (cytoplasm)
   Genes: YALI1_C25512g [YALI1C25512g] or YALI1_C31510g [YALI1C31510g]

2. 3,4-Dihydroxyphenylacetaldehyde:NAD+ oxidoreductase, EC 1.2.1.3, 1.2.1.5, 1.2.1.29, 1.2.1.39
   H2O + NAD + 3,4-Dihydroxyphenylacetaldehyde => H+_p+1 + NADH + 3,4-Dihydroxyphenylacetate  (cytoplasm)
   Genes: YALI1_D10197g [YALI1D10197g] or YALI1_F06858g [YALI1F06858g]

3. S-Adenosyl-L-methionine:catechol O-methyltransferase, EC 2.1.1.6
   S-adenosyl-L-methionine + 3,4-Dihydroxyphenylacetate => S-adenosyl-L-homocysteine + Homovanillate + H+_p+1  (cytoplasm)
   Genes: YALI1_B04589g [YALI1B04589g]

4. S-Adenosyl-L-methionine:catechol O-methyltransferase, EC 2.1.1.6
   S-adenosyl-L-methionine + 3,4-dihydroxyphenylethyleneglycol => S-adenosyl-L-homocysteine + 3-methoxy-4-hydroxyphenylethyleneglycol  (cytoplasm)
   Genes: YALI1_B04589g [YALI1B04589g]

5. 3,4-dihydroxyphenylethyleneglycol:NAD+ oxidoreductase, EC 1.1.1.1, 1.1.1.284
   NAD + 3,4-dihydroxyphenylethyleneglycol => H+_p+1 + NADH + 3,4-dihydroxymandelaldehyde  (cytoplasm)
   Genes: COBRAProtein119 [YALI1A15227g] or YALI1_A16292g [YALI1A16292g] or YALI1_D33961g [YALI1D33961g] or COBRAProtein123 [YALI1E21128g] or YALI1_F13170g [YALI1F13170g]

6. 3,4-Dihydroxymandelaldehyde:NAD+ oxidoreductase, EC 1.2.1.3, 1.2.1.5
   H2O + NAD + 3,4-dihydroxymandelaldehyde => H+_p+1 + NADH + 3,4-dihydroxymandelate  (cytoplasm)
   Genes: YALI1_D10197g [YALI1D10197g] or YALI1_F06858g [YALI1F06858g]

7. S-Adenosyl-L-methionine:catechol O-methyltransferase, EC 2.1.1.6
   S-adenosyl-L-methionine + 3,4-dihydroxymandelate => S-adenosyl-L-homocysteine + 3-methoxy-4-hydroxymandelate  (cytoplasm)
   Genes: YALI1_B04589g [YALI1B04589g]

Genes: YALI1_B04589g, YALI1_C25512g, YALI1_C31510g, YALI1_D10197g, YALI1_F06858g, COBRAProtein119, YALI1_A16292g, YALI1_D33961g, COBRAProtein123, YALI1_F13170g